A KEGG organism pathway
Organism: Halomonas sp. MS1 (Prokaryotes > Bacteria > other Gammaproteobacteria > Halomonas)
Genes are placed on KEGG's reference pathway by orthology. The organism may not use every step.
Only part of this genome's gene assignments is listed here.

[Genes]
- dnaK (NF683_08780): molecular chaperone DnaK [K04043]
- groL (NF683_18065): chaperonin GroEL [K04077; EC 5.6.1.7]
- htpG (NF683_19760): molecular chaperone HtpG [K04079]

This pathway is Integrated stress response (ISR) signaling pathway - Halomonas sp. MS1.
KEGG pathway hams04156
Class: Cellular Processes > Cell growth and death
